# Valine, leucine and isoleucine biosynthesis - Corynebacterium pseudotuberculosis CS_10
KEGG pathway cpsu00290
Organism: Corynebacterium pseudotuberculosis CS_10 (Prokaryotes > Bacteria > Actinomycetota > Corynebacterium)
Projected from a reference pathway through KEGG orthologs, so not all of it need apply to this organism.
Class: Metabolism > Amino acid metabolism

[Valine/isoleucine biosynthesis, pyruvate => valine / 2-oxobutanoate => isoleucine (module M00019, complete in this genome)]
1) Pyruvate => (S)-2-Acetolactate. (S)-2-Acetolactate + CO2 <=> 2 Pyruvate (R00226, EC 2.2.1.6). Catalysed by acetolactate synthase I/II/III large subunit: CPTB_00081; acetolactate synthase I/III small subunit: CPTB_00079.
2) (S)-2-Acetolactate <=> 3-Hydroxy-3-methyl-2-oxobutanoic acid (R05071, EC 1.1.1.86). Catalysed by ketol-acid reductoisomerase: CPTB_00078.
3) 3-Hydroxy-3-methyl-2-oxobutanoic acid <=> (R)-2,3-Dihydroxy-3-methylbutanoate. (R)-2,3-Dihydroxy-3-methylbutanoate + NADP+ <=> 3-Hydroxy-3-methyl-2-oxobutanoic acid + NADPH + H+ (R04440, EC 1.1.1.86). Catalysed by ketol-acid reductoisomerase: CPTB_00078.
Alternative to steps 2-3: (S)-2-Acetolactate => (R)-2,3-Dihydroxy-3-methylbutanoate. (R)-2,3-Dihydroxy-3-methylbutanoate + NADP+ <=> (S)-2-Acetolactate + NADPH + H+ (R04439, EC 1.1.1.86). Catalysed by ketol-acid reductoisomerase: CPTB_00078.
4) (R)-2,3-Dihydroxy-3-methylbutanoate => 3-Methyl-2-oxobutanoic acid. (R)-2,3-Dihydroxy-3-methylbutanoate <=> 3-Methyl-2-oxobutanoic acid + H2O (R04441, EC 4.2.1.9). Catalysed by dihydroxy-acid dehydratase: CPTB_00085.
5) 3-Methyl-2-oxobutanoic acid => L-Valine. L-Valine + 2-Oxoglutarate <=> 3-Methyl-2-oxobutanoic acid + L-Glutamate (R01214, EC 2.6.1.42). Catalysed by branched-chain amino acid aminotransferase: CPTB_01742.
6) New starting compound: 2-Oxobutanoate => (S)-2-Aceto-2-hydroxybutanoate. Pyruvate + 2-Oxobutanoate <=> (S)-2-Aceto-2-hydroxybutanoate + CO2 (R08648, EC 2.2.1.6). Catalysed by acetolactate synthase I/II/III large subunit: CPTB_00081; acetolactate synthase I/III small subunit: CPTB_00079.
7) (S)-2-Aceto-2-hydroxybutanoate <=> (R)-3-Hydroxy-3-methyl-2-oxopentanoate (R05069, EC 1.1.1.86). Catalysed by ketol-acid reductoisomerase: CPTB_00078.
8) (R)-3-Hydroxy-3-methyl-2-oxopentanoate <=> (R)-2,3-Dihydroxy-3-methylpentanoate. (R)-2,3-Dihydroxy-3-methylpentanoate + NADP+ <=> (R)-3-Hydroxy-3-methyl-2-oxopentanoate + NADPH + H+ (R05068, EC 1.1.1.86). Catalysed by ketol-acid reductoisomerase: CPTB_00078.
9) (R)-2,3-Dihydroxy-3-methylpentanoate => (S)-3-Methyl-2-oxopentanoic acid. (R)-2,3-Dihydroxy-3-methylpentanoate <=> (S)-3-Methyl-2-oxopentanoic acid + H2O (R05070, EC 4.2.1.9). Catalysed by dihydroxy-acid dehydratase: CPTB_00085.
10) (S)-3-Methyl-2-oxopentanoic acid => L-Isoleucine. L-Isoleucine + 2-Oxoglutarate <=> (S)-3-Methyl-2-oxopentanoic acid + L-Glutamate (R02199, EC 2.6.1.42). Catalysed by branched-chain amino acid aminotransferase: CPTB_01742.

[Leucine biosynthesis, 2-oxoisovalerate => 2-oxoisocaproate (module M00432, complete in this genome)]
1) 3-Methyl-2-oxobutanoic acid + Acetyl-CoA => alpha-Isopropylmalate. alpha-Isopropylmalate + CoA <=> Acetyl-CoA + 3-Methyl-2-oxobutanoic acid + H2O (R01213, EC 2.3.3.13). Catalysed by 2-isopropylmalate synthase: CPTB_00844.
2) alpha-Isopropylmalate <=> (2R,3S)-3-Isopropylmalate. alpha-Isopropylmalate <=> 2-Isopropylmaleate + H2O (R03968, EC 4.2.1.33). Catalysed by 3-isopropylmalate/(R)-2-methylmalate dehydratase large subunit: CPTB_00058; 3-isopropylmalate/(R)-2-methylmalate dehydratase small subunit: CPTB_00057. Then: (2R,3S)-3-Isopropylmalate <=> 2-Isopropylmaleate + H2O (R04001, EC 4.2.1.33). Catalysed by 3-isopropylmalate/(R)-2-methylmalate dehydratase large subunit: CPTB_00058; 3-isopropylmalate/(R)-2-methylmalate dehydratase small subunit: CPTB_00057.
3) (2R,3S)-3-Isopropylmalate => 4-Methyl-2-oxopentanoate. (2R,3S)-3-Isopropylmalate + NAD+ <=> (2S)-2-Isopropyl-3-oxosuccinate + NADH + H+ (R04426, EC 1.1.1.85). Catalysed by 3-isopropylmalate dehydrogenase: CPTB_00072. Then: 4-Methyl-2-oxopentanoate + CO2 <=> (2S)-2-Isopropyl-3-oxosuccinate (R01652). Non-enzymatic.

[Isoleucine biosynthesis, pyruvate => 2-oxobutanoate (module M00535, partly present)]
1) Pyruvate => (R)-2-Methylmalate. Reaction R07399. No gene is listed for this step.
2) (R)-2-Methylmalate => 2-Methylmaleate. (R)-2-Methylmalate <=> 2-Methylmaleate + H2O (R03896, EC 4.2.1.35). Catalysed by 3-isopropylmalate/(R)-2-methylmalate dehydratase large subunit: CPTB_00058; 3-isopropylmalate/(R)-2-methylmalate dehydratase small subunit: CPTB_00057.
3) 2-Methylmaleate => D-erythro-3-Methylmalate. 2-Methylmaleate + H2O <=> D-erythro-3-Methylmalate (R03898, EC 4.2.1.35). Catalysed by 3-isopropylmalate/(R)-2-methylmalate dehydratase large subunit: CPTB_00058; 3-isopropylmalate/(R)-2-methylmalate dehydratase small subunit: CPTB_00057.
4) D-erythro-3-Methylmalate => 2-Oxobutanoate. 2-Oxobutanoate + CO2 + NADH + H+ <=> D-erythro-3-Methylmalate + NAD+ (R00994, EC 1.1.1.85). Catalysed by 3-isopropylmalate dehydrogenase: CPTB_00072.

[Further reactions]
L-Threonine => 2-Oxobutanoate. L-Threonine <=> 2-Oxobutanoate + Ammonia (R00996, EC 4.3.1.19). Catalysed by threonine dehydratase: CPTB_01802.
3-Methyl-2-oxobutanoic acid <=> L-Valine. L-Valine + Pyruvate <=> 3-Methyl-2-oxobutanoic acid + L-Alanine (R01215, EC 2.6.1.66). Catalysed by alanine-synthesizing transaminase: CPTB_01211.
L-Leucine <=> 4-Methyl-2-oxopentanoate. L-Leucine + 2-Oxoglutarate <=> 4-Methyl-2-oxopentanoate + L-Glutamate (R01090, EC 2.6.1.42). Catalysed by branched-chain amino acid aminotransferase: CPTB_01742.

[Modules complete in this genome]
Valine/isoleucine biosynthesis, pyruvate => valine / 2-oxobutanoate => isoleucine (M00019)
Isoleucine biosynthesis, threonine => 2-oxobutanoate => isoleucine (M00570)
Leucine biosynthesis, 2-oxoisovalerate => 2-oxoisocaproate (M00432)
